De Novo Triacylglycerol Biosynthesis TG(20:0/i-16:0/i-21:0) (SMP0034212, PW035114)

Organism: Homo sapiens
Category: Metabolite Pathway / Metabolic

Summary
A triglyceride (TG, triacylglycerol, TAG, or triacylglyceride) is an ester derived from glycerol and three fatty acids. Triglycerides are the main constituents of body fat in humans and other animals, as well as vegetable fat. They are also present in the blood to enable the bidirectional transference of adipose fat and blood glucose from the liver, and are a major component of human skin oils. (Wikipedia) De novo biosynthesis of triglycerides is also known as the phosphatidic acid pathway, and it is mainly associated with the liver and adipose tissue. All membrane-localized enzymes are coloured dark green in the image. First, dihydroxyacetone phosphate (or glycerone phosphate) from glycolysis is used by the cytosolic enzyme glycerol-3-phosphate dehydrogenase [NAD(+)] to synthesize sn-glycerol 3-phosphate. Second, the mitochondrial outer membrane enzyme glycerol-3-phosphate acyltransferase esterifies an acyl-group to the sn-1 position of sn-glycerol 3-phosphate to form 1-acyl-sn-glycerol 3-phosphate (lysophosphatidic acid or LPA). The next three steps are localized to the endoplasmic reticulum membrane. The enzyme 1-acyl-sn-glycerol-3-phosphate acyltransferase converts LPA into phosphatidic acid (1,2-diacyl-sn-glycerol 3-phosphate) by esterifying an acyl-group to the sn-2 position of the glycerol backbone. Next, magnesium-dependent phosphatidate phosphatase catalyzes the conversion of phosphatidic acid into diacylglycerol. Last, the enzyme diacylglycerol O-acyltransferase synthesizes triacylglycerol from diacylglycerol and a fatty acyl-CoA.

Proteins
Glycerol-3-phosphate acyltransferase 1, mitochondrial (GPAM, Q9HCL2); Glycerol-3-phosphate dehydrogenase [NAD(+)], cytoplasmic (GPD1, P21695); 1-acyl-sn-glycerol-3-phosphate acyltransferase alpha (AGPAT1, Q99943); Diacylglycerol O-acyltransferase 1 (DGAT1, O75907); Phosphatidate phosphatase LPIN1 (LPIN1, Q14693)

Metabolites
Coenzyme A; DG(20:0/i-16:0/0:0); Dihydroxyacetone phosphate; Eicosanoyl-CoA; Glycerol 3-phosphate; Hydrogen Ion; Isoheneicosanoyl-CoA; Isohexadecanoyl-CoA; LPA(20:0/0:0); NAD; NADH; PA(20:0/i-16:0); Phosphate; TG(20:0/i-16:0/i-21:0); Water

Reactions
1. NADH + Dihydroxyacetone phosphate + Hydrogen Ion => NAD + Glycerol 3-phosphate; enzyme: Glycerol-3-phosphate dehydrogenase [NAD(+)], cytoplasmic (GPD1)
2. Eicosanoyl-CoA + Glycerol 3-phosphate => Coenzyme A + LPA(20:0/0:0); enzyme: Glycerol-3-phosphate acyltransferase 1, mitochondrial (GPAM)
3. LPA(20:0/0:0) + Isohexadecanoyl-CoA => Coenzyme A + PA(20:0/i-16:0); enzyme: 1-acyl-sn-glycerol-3-phosphate acyltransferase alpha (AGPAT1)
4. PA(20:0/i-16:0) + Water => DG(20:0/i-16:0/0:0) + Phosphate; enzyme: Phosphatidate phosphatase LPIN1 (LPIN1)
5. Isoheneicosanoyl-CoA + DG(20:0/i-16:0/0:0) => TG(20:0/i-16:0/i-21:0) + Coenzyme A; enzyme: Diacylglycerol O-acyltransferase 1 (DGAT1)

Linked pathways
Glycolysis via Dihydroxyacetone phosphate

References
PMID 18238778, PMID 21873652, PMID 16214399, PMID 8944226, PMID 24549054, PMID 7772607, PMID 14702039, PMID 17974005